Citrate cycle (TCA cycle) in Cronobacter sakazakii (strain ATCC BAA-894)
Subsystem of Path2Models BMID000000141300, a genome-scale metabolic model of Cronobacter sakazakii (strain ATCC BAA-894). It holds 25 reactions and 45 genes.
The model assigns no subsystems; reactions are grouped by the KEGG pathway of their KEGG reaction, so a group may be only a fragment of its pathway. Arrows are two-way because the pipeline did not curate directions.

- H(+) + oxalatosuccinate(3-) ⇌ CO(2) + 2-oxoglutarate in the intracellular. oxalosuccinate carboxy-lyase (2-oxoglutarate-forming) (EC 1.1.1.41, 1.1.1.42, 4.1.1.-), encoded by ESA_02209 or MetaCyc_GJ80_2201_MONOMER.
- 2 H(+) + 2-oxoglutarate + Thiamine diphosphate ⇌ CO(2) + 3-Carboxy-1-hydroxypropyl-ThPP in the intracellular. R00621 (EC 1.2.4.2), encoded by ESA_02622 or ESA_02621 or ESA_03220.
- [Dihydrolipoyllysine-residue succinyltransferase] S-succinyldihydrolipoyllysine + Thiamine diphosphate ⇌ 3-Carboxy-1-hydroxypropyl-ThPP + Enzyme N6-(lipoyl)lysine in the intracellular. R03316 (EC 1.2.4.2), encoded by ESA_02622 or ESA_02621 or ESA_03220.
- H(+) + [Dihydrolipoyllysine-residue acetyltransferase] S-acetyldihydrolipoyllysine + Thiamine diphosphate ⇌ 2-Hydroxyethyl-ThPP + Enzyme N6-(lipoyl)lysine in the intracellular. R03270 (EC 1.2.4.1), encoded by ESA_03223 or ESA_03220 or ESA_03222.
- H(+) + H(+) + pyruvate + Thiamine diphosphate ⇌ CO(2) + 2-Hydroxyethyl-ThPP in the intracellular. pyruvate:thiamin diphosphate acetaldehydetransferase (decarboxylating) (EC 1.2.4.1, 2.2.1.6, 4.1.1.1), encoded by ESA_03223 or ESA_00861 or ESA_03260 or ESA_03261 or ESA_03787 or ESA_03788 or ESA_03220 or ESA_03222 or MetaCyc_GJ80_2457_MONOMER or MetaCyc_GJ80_3213_MONOMER.
- CO(2) + ADP + phosphoenolpyruvate ⇌ ATP + oxaloacetate in the intracellular. ATP:oxaloacetate carboxy-lyase (transphosphorylating;phosphoenolpyruvate-forming) (EC 4.1.1.49), encoded by ESA_04336 or ESA_03811 or MetaCyc_GJ80_3800_MONOMER or MetaCyc_GJ80_4326_MONOMER.
- H2O + acetyl-CoA(4-) + oxaloacetate ⇌ H(+) + CoA + citrate in the intracellular. acetyl-CoA:oxaloacetate C-acetyltransferase (thioester-hydrolysing) (EC 2.3.3.1, 2.3.3.3, 4.1.3.7), encoded by ESA_02627 or ESA_00321 or ESA_00322 or ESA_00323 or ESA_00324 or MetaCyc_GJ80_2618_MONOMER.
- H2O + cis-aconitate(3-) ⇌ citrate in the intracellular. citrate hydro-lyase (cis-aconitate-forming) (EC 4.2.1.3, 4.2.1.4), encoded by ESA_01574 or ESA_03216 or MetaCyc_GJ80_1569_MONOMER or MetaCyc_GJ80_3206_MONOMER.
- CoA + citrate + ATP ⇌ acetyl-CoA(4-) + oxaloacetate + ADP + phosphate in the intracellular. acetyl-CoA:oxaloacetate C-acetyltransferase [(pro-S)-carboxymethyl-forming, ADP-phosphorylating] (EC 2.3.3.8, 4.1.3.6), encoded by ESA_02627 or ESA_00321 or ESA_00322 or ESA_00323 or ESA_00324.
- dihydrolipoylprotein + acetyl-CoA(4-) ⇌ CoA + [Dihydrolipoyllysine-residue acetyltransferase] S-acetyldihydrolipoyllysine in the intracellular. acetyl-CoA:enzyme N6-(dihydrolipoyl)lysine S-acetyltransferase (EC 2.3.1.12), encoded by ESA_03222 or ESA_03220 or ESA_03223.
- H(+) + CO(2) + reduced ferredoxin + acetyl-CoA(4-) ⇌ CoA + oxidized ferredoxin + pyruvate in the intracellular. pyruvate:ferredoxin 2-oxidoreductase (CoA-acetylating) (EC 1.2.7.-, 1.2.7.1), encoded by ESA_01583 or ESA_02441 or ESA_03220 or ESA_03222 or ESA_03223 or ESA_01684.
- 2 H(+) + CO(2) + 2 reduced ferredoxin + succinyl-CoA(5-) ⇌ CoA + 2 oxidized ferredoxin + 2-oxoglutarate in the intracellular. 2-oxoglutarate:ferredoxin oxidoreductase (decarboxylating) (EC 1.2.7.3), encoded by ESA_02621 or ESA_02622 or ESA_03220.
- NAD(+) + isocitrate(3-) ⇌ NADH(2-) + CO(2) + 2-oxoglutarate in the intracellular. Isocitrate:NAD+ oxidoreductase (decarboxylating) (EC 1.1.1.286, 1.1.1.41), encoded by ESA_02209.
- H(+) + oxaloacetate + GTP ⇌ CO(2) + GDP(2-) + phosphoenolpyruvate in the intracellular. GTP:oxaloacetate carboxy-lyase (adding GTP;phosphoenolpyruvate-forming) (EC 4.1.1.32), encoded by ESA_03811 or ESA_04336 or MetaCyc_GJ80_3800_MONOMER or MetaCyc_GJ80_4326_MONOMER.
- H(+) + CO(2) + phosphoenolpyruvate + IDP ⇌ ITP(3-) + oxaloacetate in the intracellular. ITP:oxaloacetate carboxy-lyase (adding ITP; phosphoenolpyruvate-forming) (EC 4.1.1.32, 4.1.1.49), encoded by ESA_03811 or ESA_04336.
- H(+) + phosphate + IDP + succinyl-CoA(5-) ⇌ CoA + succinate(2-) + ITP(3-) in the intracellular. Succinate:CoA ligase (IDP-forming) (EC 6.2.1.4), encoded by ESA_02619 or ESA_02620.
- ADP + phosphate + succinyl-CoA(5-) ⇌ CoA + succinate(2-) + ATP in the intracellular. Succinate:CoA ligase (ADP-forming) (EC 6.2.1.4, 6.2.1.5), encoded by ESA_02619 or ESA_02620.
- H(+) + CoA + succinate(2-) + GTP ⇌ GDP(2-) + phosphate + succinyl-CoA(5-) in the intracellular. Succinate:CoA ligase (GDP-forming) (EC 6.2.1.4), encoded by ESA_02619 or ESA_02620.
- dihydrolipoylprotein + succinyl-CoA(5-) ⇌ CoA + [Dihydrolipoyllysine-residue succinyltransferase] S-succinyldihydrolipoyllysine in the intracellular. succinyl-CoA:enzyme N6-(dihydrolipoyl)lysine S-succinyltransferase (EC 2.3.1.61), encoded by ESA_02621 or ESA_02622 or ESA_03220.
- succinate(2-) + Ubiquinone ⇌ Ubiquinol + fumarate(2-) in the intracellular. Succinate:ubiquinone oxidoreductase (EC 1.3.5.1), encoded by ESA_00162 or ESA_00163 or ESA_00164 or ESA_00165 or ESA_02623 or ESA_02624 or ESA_02625 or ESA_02626.
- H2O + fumarate(2-) ⇌ (S)-malate in the intracellular. (S)-malate hydro-lyase (fumarate-forming) (EC 4.2.1.2), encoded by ESA_01966 or ESA_01967 or MetaCyc_GJ80_1961_MONOMER.
- H(+) + NADH(2-) + oxaloacetate ⇌ NAD(+) + (S)-malate in the intracellular. (S)-malate:NAD+ oxidoreductase (EC 1.1.1.299, 1.1.1.37, 1.1.1.38), encoded by ESA_03622.
- H(+) + NADH(2-) + Enzyme N6-(lipoyl)lysine ⇌ dihydrolipoylprotein + NAD(+) in the intracellular. enzyme N6-(dihydrolipoyl)lysine:NAD+ oxidoreductase (EC 1.8.1.4), encoded by ESA_03220 or ESA_02621 or ESA_02622 or ESA_03222 or ESA_03223.
- H(+) + oxalatosuccinate(3-) + NADPH ⇌ NADP(+) + isocitrate(3-) in the intracellular. Isocitrate:NADP+ oxidoreductase (EC 1.1.1.42), encoded by ESA_02209.
- H2O + cis-aconitate(3-) ⇌ isocitrate(3-) in the intracellular. isocitrate hydro-lyase (cis-aconitate-forming) (EC 4.2.1.3), encoded by ESA_01574 or ESA_03216.